B_thetaiotaomicron (behzadk/ParaGEM), a genome-scale metabolic model of an organism or community that the file does not name: subsystems with one or two reactions
The model file names no subsystems; reactions are grouped by the subsystem or pathway that their identifiers have in BiGG, VMH, KEGG or MetaCyc, so a group may be only a fragment of its pathway.

- 2-Oxoglutarate + H+ + Isochorismate → 2-Succinyl-6-hydroxy-2,4-cyclohexadiene-1-carboxylate + CO2 + Pyruvate in the cytosol. 2 succinyl 6 hydroxy 2 4 cyclohexadiene 1 carboxylate synthase (EC 2.2.1.9, 2.5.1.64, 4.1.1.71), encoded by AAO79806_1.
Subsystem: Ubiquinone and other terpenoid-quinone biosynthesis

- 2 H2O + Alpha-L-Arabinan (3 subunits) → 3 L-Arabinose in the extracellular space. Alpha-N-arabinofuranosidase, encoded by AAO75475_1.
Subsystem: Pentose and glucuronate interconversions

- ATP + Coenzyme A + Propionate (n-C3:0) → AMP + Propanoyl-CoA + Diphosphate in the cytosol. Acetyl-CoA synthase (propionate) (EC 6.2.1.17), encoded by AAO78860_1.
Subsystem: Propanoate metabolism

- DAMP + DATP ⇌ 2 DADP in the cytosol. Adenylate kinase (d form), encoded by AAO79492_1.
- ATP + H+ + Sulfate → Adenosine 5'-phosphosulfate + Diphosphate in the cytosol. Sulfate adenylyltransferase (EC 2.7.7.4), encoded by AAO75521_1 and AAO75522_1.
Subsystem: Nucleotides

- 5-amino-1-(5-phospho-D-ribosyl)imidazole + H2O → 4-Amino-5-hydroxymethyl-2-methylpyrimidine + Glycolaldehyde + 0.5 O2 + Phosphate in the cytosol. 4 amino 5 hydroxymethyl 2 methylpyrimidine synthetase, encoded by AAO75757_1.
Subsystem: Coenzymes and prosthetic groups

- 5-amino-1-(5-phospho-D-ribosyl)imidazole + CO2 ⇌ 5-amino-1-(5-phospho-D-ribosyl)imidazole-4-carboxylate + H+ in the cytosol. Phosphoribosylaminoimidazole carboxylase (EC 4.1.1.21), encoded by AAO77625_1.
Subsystem: IMP Biosynthesis

- D-Glyceraldehyde + H+ + Nicotinamide adenine dinucleotide phosphate - reduced → Glycerol + Nicotinamide adenine dinucleotide phosphate in the cytosol. Alcohol dehydrogenase  glycerol  NADP (EC 1.1.1.72), encoded by AAO76069_1.
Subsystem: Glycerolipid metabolism

- H2O + Nicotinamide adenine dinucleotide + Indole 3 acetaldehyde → 2 H+ + Nicotinamide adenine dinucleotide - reduced + Indole 3 acetate in the cytosol. Aldehyde dehydrogenase (indole-3-acetaldehyde, NAD) (EC 1.2.1.3), no gene assigned.
- 2-Oxoglutarate + L-Tryptophan ⇌ L-Glutamate + Indolepyruvate in the cytosol. Tryptophan transaminase (EC 2.6.1.27), encoded by AAO78481_1.
Subsystem: Tryptophan metabolism

- Chorismate + Ammonium → Anthranilate + H+ + H2O + Pyruvate in the cytosol. Anthranilate synthase 2 (EC 4.1.3.27), encoded by AAO75638_1 and AAO75874_1.
Subsystem: Phenylalanine, tyrosine and tryptophan biosynthesis

- L-Arabinose + H+ + Nicotinamide adenine dinucleotide phosphate - reduced ⇌ Nicotinamide adenine dinucleotide phosphate + L Arabinitol in the cytosol. Arabinose reductase (EC 1.1.1.2, 1.1.1.21), encoded by AAO76490_1.
- 3 H2O + Alpha L Arabinan → 3 L-Arabinose in the extracellular space. Alpha N arabinofuranosidase, encoded by AAO75455_1 or AAO78202_1.
Subsystem: Carbohydrates and related molecules

- Ornithine [cytosol] + L-Arginine [extracellular space] ⇌ L-Arginine [cytosol] + Ornithine [extracellular space]. Arginine/ornithine antiporter, no gene assigned.
Subsystem: ARG transport

- L-Aspartate + H+ → L-Alanine + CO2 in the cytosol. Aspartate 4-decarboxylase (EC 4.1.1.12), encoded by AAO75842_1.
- Pyruvate + L-Serine ⇌ L-Alanine + Hydroxypyruvate in the cytosol. Serine-pyruvate aminotransferase (EC 2.6.1.51), no gene assigned.
Subsystem: Alanine, aspartate and glutamate metabolism

- H2O + Cellobiose → 2 D-Glucose in the cytosol. Beta-glucosidase (EC 3.2.1.74), encoded by AAO78406_1 or AAO79819_1.
- H2O + Maltose → 2 D-Glucose in the cytosol. Alpha glucosidase (EC 3.2.1.20), encoded by AAO77253_1 or AAO78803_1.
Subsystem: Starch and sucrose metabolism

- 2 H2O + Cellulose (n=6 repeating units) → 3 Cellobiose in the cytosol. Celluase, no gene assigned.
Subsystem: Cellulose Metabolism

- H2O + Choline sulfate → Choline + H+ + Sulfate in the cytosol. CHOLINE-SULFATASE-RXN (EC 3.1.6.6), encoded by AAO78157_1.
Subsystem: Alternate Carbon and Nitrogen source, Amines and Polyamines Metabolism

- H+ [extracellular space] + Chorismate [extracellular space] ⇌ Chorismate [cytosol] + H+ [cytosol]. Chorismate transport inout via proton symport, no gene assigned.
Subsystem: Secondary transporters

- 2,3-Dihydrodipicolinate + H+ + Nicotinamide adenine dinucleotide - reduced ⇌ Nicotinamide adenine dinucleotide + 2,3,4,5-Tetrahydrodipicolinate in the cytosol. Dihydrodipicolinate reductase (NADH) reversible (EC 1.3.1.26), encoded by AAO78426_1.
Subsystem: Lysine biosynthesis

- Dihydroneopterin → Glycolaldehyde + 2 Amino 4 hydroxy 6 hydroxymethyl 7 8 dihydropteridine in the cytosol. Dihydroneopterin aldolase, encoded by AAO78322_1.
- Chorismate + Ammonium → 4-amino-4-deoxychorismate + H2O in the cytosol. PABB (EC 2.6.1.85), encoded by AAO75874_1.
Subsystem: Folate biosynthesis

- GTP + 3 H2O → Formate + 2 H+ + Diphosphate + 2 5 Diamino 6 hydroxy 4 5 phosphoribosylamino pyrimidine in the cytosol. GTP cyclohydrolase II, encoded by AAO77523_1.
- H+ + H2O + 2 5 Diamino 6 hydroxy 4 5 phosphoribosylamino pyrimidine → 5-Amino-6-(5'-phosphoribosylamino)uracil + Ammonium in the cytosol. Diaminohydroxyphosphoribosylaminopyrimidine deaminase, encoded by AAO78833_1.
Subsystem: Riboflavin metabolism

- Farnesyl diphosphate + 7 Isopentenyl diphosphate → 7 Diphosphate + All trans Decaprenyl diphosphate in the cytosol. Decaprenyl synthase (EC 2.5.1.91), encoded by AAO78831_1.
- Isopentenyl diphosphate + All trans Decaprenyl diphosphate → Diphosphate + Undecaprenyl diphosphate in the cytosol. Undecaprenyl-diphosphate synthase, encoded by AAO78831_1.
Subsystem: Polyprenyl Metabolism

- 5,6-dihydrouracil + Nicotinamide adenine dinucleotide phosphate ⇌ H+ + Nicotinamide adenine dinucleotide phosphate - reduced + Uracil in the cytosol. Dihydrouracil dehydrogenase (NADP) (EC 1.3.1.2), encoded by AAO76440_1.
Subsystem: Pyrimidine catabolism

- Nicotinamide adenine dinucleotide phosphate + Reduced ferredoxin ⇌ H+ + Nicotinamide adenine dinucleotide phosphate - reduced + Oxidized ferredoxin in the cytosol. FRDO (EC 1.18.1.2), encoded by AAO77942_1 and AAO77943_1.
Subsystem: Respiratory chain

- Glycine + H+ + Lipoylprotein → CO2 + S Aminomethyldihydrolipoylprotein in the cytosol. Glycine-cleavage complex (EC 1.4.4.2), encoded by AAO76254_1.
Subsystem: Glycine, serine and threonine metabolism

- 5,6,7,8-Tetrahydrofolate + S Aminomethyldihydrolipoylprotein → 5,10-Methylenetetrahydrofolate + Ammonium + Dihydrolipolprotein in the cytosol. Glycine cleavage complex (EC 2.1.2.10), encoded by AAO79689_1 or (AAO77626_1 and AAO79689_1).
Subsystem: One carbon pool by folate

- 3 H2O + Beta-1,3/1,4-glucan (Barley, n=4, Glc beta1->3,4 Glc) → 4 D-Glucose in the cytosol. Glucan hydrolysis by beta-1,4- and beta-1,3 glucosidase, encoded by AAO78406_1 or AAO78788_1 or AAO79819_1.
- 5 H2O + Beta-1,3/1,4-glucan (Barley, n=6, Glc beta1->3,4 Glc) → 6 D-Glucose in the cytosol. Glucan hydrolysis by beta-1,4- and beta-1,3 glucosidase, encoded by AAO78406_1 or AAO78788_1 or AAO79819_1.
Subsystem: Glucan Metabolism

- 4-Aminobutanoate [cytosol] + L-Glutamate [extracellular space] ⇌ L-Glutamate [cytosol] + 4-Aminobutanoate [extracellular space]. 4-aminobutyrate/glutamate antiport, encoded by AAO77680_1.
Subsystem: Putative Transporters

- ATP + (R)-Glycerate → 3-Phospho-D-glycerate + ADP + H+ in the cytosol. Glycerate kinase (EC 2.7.1.31), encoded by AAO76544_1.
Subsystem: Glyoxylate Metabolism

- 1124 H2O + Glycogen (n=1500 repeat units) (glc alpha 1,4/6 glc) → 750 D-Glucose + 375 Maltose in the extracellular space. Glycogen hydrolysis by samylases, encoded by AAO78803_1.
Subsystem: Glycogen Metabolism

- (R)-S-Lactoylglutathione ⇌ Reduced glutathione + Methylglyoxal in the cytosol. Glyoxalase I; Ni-dependent (EC 4.4.1.5), encoded by AAO76687_1.
Subsystem: Calvin cycle/Pentose phosphate pathway

- 2 Reduced glutathione + Hydrogen peroxide → Oxidized glutathione + 2 H2O in the cytosol. Glutathione peridoxase (EC 1.11.1.9), encoded by AAO79076_1.
Subsystem: Glutathione metabolism

- 2 H+ + Nicotinamide adenine dinucleotide - reduced + Hydroxylamine → H2O + Nicotinamide adenine dinucleotide + Ammonium in the cytosol. Hydroxylamine reductase (EC 1.7.99.1), encoded by AAO75794_1.
Subsystem: Nitrite metabolism

- H+ [extracellular space] + Isocitrate [extracellular space] ⇌ H+ [cytosol] + Isocitrate [cytosol]. Isocitrate transport inout via proton symport, no gene assigned.
Subsystem: ICIT transport

- Acetyl-CoA + 17 H+ + 6 Malonyl-CoA + 12 Nicotinamide adenine dinucleotide phosphate - reduced → 6 CO2 + 7 Coenzyme A + 5 H2O + 12 Nicotinamide adenine dinucleotide phosphate + Tetradecanoate (n-C14:0) in the cytosol. B-ketoacyl synthetase (n-C14:0) (EC 2.3.1.41), encoded by AAO75229_1 and AAO78464_1.
Subsystem: Lipids

- Acetyl-CoA + 20 H+ + 7 Malonyl-CoA + 14 Nicotinamide adenine dinucleotide phosphate - reduced → 7 CO2 + 8 Coenzyme A + 6 H2O + Hexadecanoate (n-C16:0) + 14 Nicotinamide adenine dinucleotide phosphate in the cytosol. B-ketoacyl synthetase (palmitate, n-C16:0) (EC 2.3.1.85), encoded by AAO75229_1 and AAO78464_1.
Subsystem: Fatty acid elongation

- H2O + Laminaribiose → 2 D-Glucose in the cytosol. Laminaribiase, encoded by AAO78406_1 or AAO79819_1.
- 14 H2O + Laminarin (n=30 repeat units, beta -1,3 glc) → 15 Laminaribiose in the extracellular space. Laminarinase (extracellular), encoded by AAO78788_1.
Subsystem: Laminarine Metabolism

- GTP + H+ + D-Mannose 1-phosphate → GDP-D-mannose + Diphosphate in the cytosol. Mannose 1 phosphate guanylyltransferase (EC 2.7.7.13), encoded by AAO75583_1 or AAO76740_1.
- H+ [extracellular space] + L-Rhamnose [extracellular space] → H+ [cytosol] + L-Rhamnose [cytosol]. L-rhamnose transport via proton symport, encoded by AAO78870_1.
Subsystem: Fructose and mannose metabolism

- 2-C-methyl-D-erythritol 2,4-cyclodiphosphate + Nicotinamide adenine dinucleotide phosphate - reduced → 1-hydroxy-2-methyl-2-(E)-butenyl 4-diphosphate + H2O + Nicotinamide adenine dinucleotide phosphate in the cytosol. 2C-methyl-D-erythritol 2,4 cyclodiphosphate dehydratase, encoded by AAO77624_1.
Subsystem: Terpenoid backbone biosynthesis

- D-Glucose 6-phosphate → 1D-myo-Inositol 1-phosphate in the cytosol. Myo Inositol 1 phosphate synthase (EC 5.5.1.4), encoded by AAO76633_1.
Subsystem: Inositol phosphate metabolism

- H+ + Nicotinamide adenine dinucleotide - reduced + Menaquinone 7 → Nicotinamide adenine dinucleotide + Menaquinol 7 in the cytosol. NADH dehydrogenase  Menaquinone 7  no proton, encoded by AAO76644_1.
- 2 H+ [cytosol] + Nitrate [cytosol] + Menaquinol 7 [cytosol] → H2O [cytosol] + Nitrite [cytosol] + 2 H+ [extracellular space] + Menaquinone 7 [cytosol]. Nitrate reductase, no gene assigned.
Subsystem: Membrane bioenergetics

- H+ + Nicotinate + 5-Phospho-alpha-D-ribose 1-diphosphate → Nicotinate D-ribonucleotide + Diphosphate in the cytosol. NAPRTase (EC 2.4.2.11), encoded by AAO77020_1.
Subsystem: Nicotinate and nicotinamide metabolism

- ATP + H2O → ADP + H+ + Phosphate in the cytosol. Nucleoside-triphosphatase (ATP) (EC 3.6.4.9), encoded by AAO77357_1 or AAO79112_1 or AAO79720_1.
- ATP + H2O → ADP + H+ + Phosphate in the cytosol. ATP maintenance requirement (EC 3.6.1.15, 3.6.1.3, 3.6.1.5), spontaneous (no gene).
Subsystem: Biomass and maintenance functions

- 5 H+ + Nitrite + 2 Ferredoxin (reduced form 4:2) → H2O + 2 Ferredoxin (oxidized form 4:2) + Hydroxylamine in the cytosol. Nitrite Reductase (hydroxylamine forming), no gene assigned.
Subsystem: Nitrate Reduction Pathway

- H+ + Pyruvate + Lipoamide → CO2 + S-Acetyldihydrolipoamide in the cytosol. Pyruvate dehydrogenase (lipoamide) (EC 1.2.4.1), encoded by AAO76649_1.
- Coenzyme A + S-Acetyldihydrolipoamide ⇌ Acetyl-CoA + Dihydrolipoamide in the cytosol. Pyruvate dehydrogenase (dihydrolipoamide) reversible (EC 2.3.1.12), no gene assigned.
Subsystem: Gluconeogenesis

- ATP + Diphosphate → ADP + Inorganic triphosphate in the cytosol. Polyphosphate kinase, encoded by AAO75648_1 or AAO75885_1.
- ATP + Phosphate → ADP + Diphosphate in the cytosol. Polyphosphate kinase, encoded by AAO75648_1 or AAO75885_1.
Subsystem: Respiration

- ATP + 2-(Formamido)-N1-(5-phospho-D-ribosyl)acetamidine → ADP + 5-amino-1-(5-phospho-D-ribosyl)imidazole + H+ + Phosphate in the cytosol. Phosphoribosylaminoimidazole synthetase (EC 6.3.3.1), encoded by AAO79316_1.
Subsystem: Nucleotides and nucleic acids

- O2 + Pyridoxine → Hydrogen peroxide + Pyridoxal in the cytosol. Pyridoxine oxidase (EC 1.4.3.5), encoded by AAO76684_1.
Subsystem: Vitamin B6 metabolism

- 2 Hydrogen peroxide + Pyridoxamine → 2 H2O + Ammonium + 0.5 O2 + Pyridoxal in the cytosol. Pyridoxal oxidase (EC 1.4.3.5), encoded by AAO76684_1.
Subsystem: Pyridoxine Metabolism

- H2O + Raffinose → D-Fructose + Melibiose in the cytosol. Raffinose hydrolyzing enzyme (EC 3.2.1.26), encoded by AAO76867_1.
Subsystem: Raffinose Metabolism

- D-Fructose 6-phosphate + UDPglucose → H+ + Sucrose 6-phosphate + UDP in the cytosol. Sucrose phosphate synthase (EC 2.4.1.14), no gene assigned.
Subsystem: Glycogen and sucrose metabolism

- Glyoxylate + L-Serine ⇌ Glycine + Hydroxypyruvate in the cytosol. Serine-glyoxilate aminotransferase (EC 2.6.1.45), no gene assigned.
Subsystem: Glyoxylate and dicarboxylate metabolism

- H+ + Nicotinamide adenine dinucleotide phosphate - reduced + Succinyl-CoA ⇌ Coenzyme A + Nicotinamide adenine dinucleotide phosphate + Succinic semialdehyde in the cytosol. Succinyl-coA reductase (NADPH) (EC 1.2.1.76), no gene assigned.
Subsystem: Oxidoreduction of electron transfer metabolites

- Succinate [cytosol] + Fumarate [extracellular space] ⇌ Fumarate [cytosol] + Succinate [extracellular space]. Succinate:fumarate antiporter, encoded by AAO77862_1.
Subsystem: FUM transport

- DTDP-L-rhamnose + Nicotinamide adenine dinucleotide phosphate ⇌ DTDP-4-dehydro-6-deoxy-L-mannose + H+ + Nicotinamide adenine dinucleotide phosphate - reduced in the cytosol. DTDP-4-dehydrorhamnose reductase (EC 1.1.1.133), encoded by AAO75572_1.
Subsystem: Lipopolysaccharide biosynthesis

- Hydrogen peroxide + Reduced thioredoxin → 2 H2O + Oxidized thioredoxin in the cytosol. Hydrogen peroxide reductase (thioredoxin) (EC 1.11.1.16), encoded by (AAO75325_1 and AAO79716_1) or (AAO76563_1 and AAO79716_1) or (AAO77336_1 and AAO79716_1) or (AAO77918_1 and AAO78175_1).
Subsystem: Cofactor and Prosthetic Group Metabolism

- H2O + Tmp → H+ + Inorganic triphosphate in the cytosol. Trimetaphosphate hydrolase, no gene assigned.
Subsystem: Phosphate and sulfur

- H2O + UDP-N-acetyl-D-glucosamine → N-Acetyl-D-mannosamine + H+ + UDP in the cytosol. UDP-N-acetyl-D-glucosamine 2-epimerase (Hydrolysis) (EC 5.1.3.7), encoded by AAO75490_1.
Subsystem: Aminosugar metabolism